Metabolic pathways - Vibrio cholerae O1 El Tor FJ147 (part 4 of 7)
KEGG pathway vcf01100
Organism: Vibrio cholerae O1 El Tor FJ147 (Prokaryotes > Bacteria > other Gammaproteobacteria > Vibrio)
The steps and any description are KEGG's general ones. This genome's genes are matched to them by orthology.

[Phosphatidylethanolamine (PE) biosynthesis, PA => PS => PE (module M00093, complete in this genome)]
1) Phosphatidate <=> CDP-diacylglycerol. CTP + Phosphatidate <=> Diphosphate + CDP-diacylglycerol (R01799, EC 2.7.7.41). Catalysed by phosphatidate cytidylyltransferase: IR04_14835, IR04_16415.
2) CDP-diacylglycerol <=> Phosphatidylserine. CDP-diacylglycerol + L-Serine <=> CMP + Phosphatidylserine (R01800, EC 2.7.8.8). Catalysed by CDP-diacylglycerol---serine O-phosphatidyltransferase: pssA (IR04_06480).
3) Phosphatidylserine <=> Phosphatidylethanolamine. Phosphatidylserine <=> Phosphatidylethanolamine + CO2 (R02055, EC 4.1.1.65). Catalysed by phosphatidylserine decarboxylase: IR04_06615.

[Arginine biosynthesis, ornithine => arginine (module M00844, complete in this genome)]
1) Carbamoyl phosphate + L-Ornithine <=> L-Citrulline. Carbamoyl phosphate + L-Ornithine <=> Orthophosphate + L-Citrulline (R01398, EC 2.1.3.3). Catalysed by ornithine carbamoyltransferase: IR04_17650.
2) L-Citrulline + L-Aspartate <=> N-(L-Arginino)succinate. ATP + L-Citrulline + L-Aspartate <=> AMP + Diphosphate + N-(L-Arginino)succinate (R01954, EC 6.3.4.5). Catalysed by argininosuccinate synthase: IR04_18285.
3) N-(L-Arginino)succinate <=> L-Arginine + Fumarate. N-(L-Arginino)succinate <=> Fumarate + L-Arginine (R01086, EC 4.3.2.1). Catalysed by argininosuccinate lyase: IR04_18280.

[Glycogen biosynthesis, glucose-1P => glycogen/starch (module M00854, complete in this genome)]
1) D-Glucose 1-phosphate <=> UDP-glucose. Reaction R00289. No gene is listed for this step.
2) UDP-glucose <=> Amylose. Reaction R00292. No gene is listed for this step.
3) From the substrate of step 1: D-Glucose 1-phosphate <=> ADP-glucose. ATP + D-Glucose 1-phosphate <=> Diphosphate + ADP-glucose (R00948, EC 2.7.7.27). Catalysed by glucose-1-phosphate adenylyltransferase: glgC (IR04_02995), glgC (IR04_13850).
4) ADP-glucose <=> Amylose. ADP-glucose + Amylose <=> ADP + Amylose (R02421, EC 2.4.1.21). Catalysed by starch synthase: IR04_13845.
5) Amylose <=> Starch (R02110, EC 2.4.1.18). Catalysed by 1,4-alpha-glucan branching enzyme: IR04_00060.

[UDP-QuiNAc biosynthesis, UDP-GlcNAc => UDP-QuiNAc (module M01009, complete in this genome)]
1) UDP-N-acetyl-alpha-D-glucosamine <=> UDP-2-acetamido-4-dehydro-2,6-dideoxyglucose. UDP-N-acetyl-alpha-D-glucosamine <=> UDP-2-acetamido-4-dehydro-2,6-dideoxyglucose + H2O (R10266, EC 4.2.1.135). Catalysed by UDP-N-acetylglucosamine 4,6-dehydratase: IR04_06210.
2) UDP-2-acetamido-4-dehydro-2,6-dideoxyglucose <=> UDP-2-acetamido-2,6-dideoxy-alpha-D-glucose. UDP-2-acetamido-4-dehydro-2,6-dideoxyglucose + NADPH + H+ <=> UDP-2-acetamido-2,6-dideoxy-alpha-D-glucose + NADP+ (R12556, EC 1.1.1.426). Catalysed by UDP-N-acetyl-alpha-D-quinovosamine dehydrogenase: IR04_06215. Alternatively: UDP-2-acetamido-4-dehydro-2,6-dideoxyglucose + NADH + H+ <=> UDP-2-acetamido-2,6-dideoxy-alpha-D-glucose + NAD+ (R12760, EC 1.1.1.426). Catalysed by UDP-N-acetyl-alpha-D-quinovosamine dehydrogenase: IR04_06215.

[Cysteine biosynthesis, serine => cysteine (module M00021, complete in this genome)]
1) L-Serine <=> O-Acetyl-L-serine. L-Serine + Acetyl-CoA <=> O-Acetyl-L-serine + CoA (R00586, EC 2.3.1.30). Catalysed by serine O-acetyltransferase: IR04_09955, IR04_09975, cysE (IR04_18315).
2) O-Acetyl-L-serine + Hydrogen sulfide <=> L-Cysteine. O-Acetyl-L-serine + Hydrogen sulfide <=> L-Cysteine + Acetate (R00897, EC 2.5.1.47). Catalysed by cysteine synthase: IR04_10180, IR04_10645.

[Glutathione biosynthesis, glutamate => glutathione (module M00118, complete in this genome)]
1) L-Glutamate <=> gamma-L-Glutamyl-L-cysteine. ATP + L-Glutamate + L-Cysteine <=> ADP + Orthophosphate + gamma-L-Glutamyl-L-cysteine (R00894, EC 6.3.2.2). Catalysed by glutamate---cysteine ligase: IR04_07760.
2) gamma-L-Glutamyl-L-cysteine <=> Glutathione. ATP + gamma-L-Glutamyl-L-cysteine + Glycine <=> ADP + Orthophosphate + Glutathione (R00497, EC 6.3.2.3). Catalysed by glutathione synthase: IR04_07355.

[Phosphate acetyltransferase-acetate kinase pathway, acetyl-CoA => acetate (module M00579, complete in this genome)]
1) Acetyl-CoA <=> Acetyl phosphate. Acetyl-CoA + Orthophosphate <=> CoA + Acetyl phosphate (R00230, EC 2.3.1.8). Catalysed by phosphate acetyltransferase: IR04_10815.
2) Acetyl phosphate <=> Acetate. ATP + Acetate <=> ADP + Acetyl phosphate (R00315, EC 2.7.2.1). Catalysed by acetate kinase: IR04_01040, IR04_10820.

[Glycogen degradation, glycogen => glucose-6P (module M00855, complete in this genome)]
1) Starch <=> D-Glucose 1-phosphate. Starch + Orthophosphate <=> Amylose + D-Glucose 1-phosphate (R02111, EC 2.4.1.1). Catalysed by glycogen phosphorylase: IR04_00050; 4-alpha-glucanotransferase: IR04_00055; pullulanase: IR04_18555.
2) D-Glucose 1-phosphate <=> D-Glucose 6-phosphate (R08639, EC 5.4.2.2). Catalysed by phosphoglucomutase: IR04_15615.

[Proline degradation, proline => glutamate (module M00970, complete in this genome)]
1) L-Proline <=> (S)-1-Pyrroline-5-carboxylate. L-Proline + Quinone <=> (S)-1-Pyrroline-5-carboxylate + Hydroquinone (R01253, EC 1.5.5.2). Catalysed by RHH-type transcriptional regulator, proline utilization regulon repressor / proline dehydrogenase / delta 1-pyrroline-5-carboxylate dehydrogenase: IR04_04735.
2) (S)-1-Pyrroline-5-carboxylate <=> L-Glutamate 5-semialdehyde. L-Glutamate 5-semialdehyde <=> (S)-1-Pyrroline-5-carboxylate + H2O (R03314). Non-enzymatic.
3) L-Glutamate 5-semialdehyde <=> L-Glutamate. L-Glutamate 5-semialdehyde + NADP+ + H2O <=> L-Glutamate + NADPH + H+ (R13148, EC 1.2.1.88). Catalysed by RHH-type transcriptional regulator, proline utilization regulon repressor / proline dehydrogenase / delta 1-pyrroline-5-carboxylate dehydrogenase: IR04_04735.

[UDP-ManNAcA biosynthesis, UDP-GlcNAc => UDP-ManNAcA (module M01014, complete in this genome)]
1) UDP-N-acetyl-alpha-D-glucosamine <=> UDP-N-acetyl-D-mannosamine (R00420, EC 5.1.3.14). Catalysed by UDP-N-acetylglucosamine 2-epimerase (non-hydrolysing): IR04_09945.
2) UDP-N-acetyl-D-mannosamine <=> UDP-N-acetyl-D-mannosaminouronate. UDP-N-acetyl-D-mannosamine + 2 NAD+ + H2O <=> UDP-N-acetyl-D-mannosaminouronate + 2 NADH + 2 H+ (R03317, EC 1.1.1.336). Catalysed by UDP-N-acetyl-D-mannosaminuronic acid dehydrogenase: IR04_09950.

[Reductive pentose phosphate cycle (Calvin cycle) (module M00165, partly present)]
1) CO2 + D-Ribulose 1,5-bisphosphate <=> 3-Phospho-D-glycerate. Reaction R00024. No gene is listed for this step.
2) 3-Phospho-D-glycerate <=> 3-Phospho-D-glyceroyl phosphate. Reaction R01512 (IR04_07405), as in step 4 of module M00003.
3) 3-Phospho-D-glyceroyl phosphate <=> D-Glyceraldehyde 3-phosphate. Reaction R01061 (IR04_03670, IR04_15135), as in step 5 of module M00003.
4) D-Glyceraldehyde 3-phosphate <=> Glycerone phosphate. Reaction R01015 (IR04_18405), as in step 6 of module M00003.
5) D-Glyceraldehyde 3-phosphate + Glycerone phosphate <=> D-Fructose 1,6-bisphosphate. Reaction R01068 (IR04_07415), as in step 7 of module M00003.
6) D-Fructose 1,6-bisphosphate <=> D-Fructose 6-phosphate. Reaction R00762 (IR04_18490, IR04_17810), as in step 8 of module M00003.
7) D-Fructose 6-phosphate + D-Glyceraldehyde 3-phosphate <=> D-Erythrose 4-phosphate + D-Xylulose 5-phosphate. Reaction R01067 (IR04_02655, IR04_07385), as in step 8 of module M00004.
8) D-Erythrose 4-phosphate + Glycerone phosphate <=> Sedoheptulose 1,7-bisphosphate. Sedoheptulose 1,7-bisphosphate <=> Glycerone phosphate + D-Erythrose 4-phosphate (R01829, EC 4.1.2.13). Catalysed by fructose-bisphosphate aldolase, class II: IR04_07415.
9) From the product of step 7: D-Erythrose 4-phosphate + D-Fructose 6-phosphate <=> Sedoheptulose 7-phosphate + D-Glyceraldehyde 3-phosphate. Reaction R08575 (IR04_02650), as in step 7 of module M00004.
10) From the product of step 8: Sedoheptulose 1,7-bisphosphate <=> Sedoheptulose 7-phosphate. Reaction R01845. No gene is listed for this step.
11) Sedoheptulose 7-phosphate + D-Glyceraldehyde 3-phosphate <=> D-Ribose 5-phosphate + D-Xylulose 5-phosphate. Reaction R01641 (IR04_02655, IR04_07385), as in step 6 of module M00004.
12) D-Ribose 5-phosphate <=> D-Ribulose 5-phosphate. Reaction R01056 (IR04_17480), as in step 5 of module M00004.
13) From the product of step 11: D-Xylulose 5-phosphate <=> D-Ribulose 5-phosphate. Reaction R01529 (IR04_18205), as in step 4 of module M00004.
14) D-Ribulose 5-phosphate <=> D-Ribulose 1,5-bisphosphate. ATP + D-Ribulose 5-phosphate <=> ADP + D-Ribulose 1,5-bisphosphate (R01523, EC 2.7.1.19). Catalysed by phosphoribulokinase: IR04_18145.

[Tetrahydrofolate biosynthesis, GTP => THF (module M00126, partly present)]
1) GTP <=> Formamidopyrimidine nucleoside triphosphate. Reaction R00428 (folE), as in step 1 of module M00988.
2) Formamidopyrimidine nucleoside triphosphate <=> 2,5-Diaminopyrimidine nucleoside triphosphate. Reaction R05046 (folE), as in step 2 of module M00988.
3) 2,5-Diaminopyrimidine nucleoside triphosphate <=> 2,5-Diamino-6-(5'-triphosphoryl-3',4'-trihydroxy-2'-oxopentyl)-amino-4-oxopyrimidine. Reaction R05048 (folE), as in step 3 of module M00988.
4) 2,5-Diamino-6-(5'-triphosphoryl-3',4'-trihydroxy-2'-oxopentyl)-amino-4-oxopyrimidine <=> 7,8-Dihydroneopterin 3'-triphosphate. Reaction R04639 (folE), as in step 4 of module M00988.
5) 7,8-Dihydroneopterin 3'-triphosphate <=> Dihydroneopterin phosphate. Reaction R04638. No gene is listed for this step.
6) Dihydroneopterin phosphate <=> 7,8-Dihydroneopterin. Reaction R04621. No gene is listed for this step.
7) 7,8-Dihydroneopterin <=> 6-(Hydroxymethyl)-7,8-dihydropterin. 7,8-Dihydroneopterin <=> Glycolaldehyde + 6-(Hydroxymethyl)-7,8-dihydropterin (R03504, EC 4.1.2.25). Catalysed by 7,8-dihydroneopterin aldolase/epimerase/oxygenase: folB (IR04_07570).
8) 6-(Hydroxymethyl)-7,8-dihydropterin <=> 6-Hydroxymethyl-7,8-dihydropterin diphosphate. ATP + 6-(Hydroxymethyl)-7,8-dihydropterin <=> AMP + 6-Hydroxymethyl-7,8-dihydropterin diphosphate (R03503, EC 2.7.6.3). Catalysed by 2-amino-4-hydroxy-6-hydroxymethyldihydropteridine diphosphokinase: IR04_07575, IR04_07925.
9) From the product of step 7: 6-(Hydroxymethyl)-7,8-dihydropterin <=> Dihydropteroate. 6-(Hydroxymethyl)-7,8-dihydropterin + 4-Aminobenzoate <=> Dihydropteroate + H2O (R03066, EC 2.5.1.15). Catalysed by dihydropteroate synthase: folP (IR04_08135); dihydropteroate synthase type 2: IR04_08335; dihydropteroate synthase type 1: IR04_08305.
10) From the product of step 8: 6-Hydroxymethyl-7,8-dihydropterin diphosphate <=> Dihydropteroate. 6-Hydroxymethyl-7,8-dihydropterin diphosphate + 4-Aminobenzoate <=> Diphosphate + Dihydropteroate (R03067, EC 2.5.1.15). Catalysed by dihydropteroate synthase: folP; dihydropteroate synthase type 2: IR04_08335; dihydropteroate synthase type 1: IR04_08305.
11) Dihydropteroate <=> Dihydrofolate. ATP + Dihydropteroate + L-Glutamate <=> ADP + Orthophosphate + Dihydrofolate (R02237, EC 6.3.2.12, 6.3.2.17). Catalysed by dihydrofolate synthase / folylpolyglutamate synthase: IR04_10335.
12) Dihydrofolate <=> Tetrahydrofolate. Tetrahydrofolate + NAD+ <=> Dihydrofolate + NADH + H+ (R00936, EC 1.5.1.3). Catalysed by dihydrofolate reductase: IR04_07175; dihydrofolate reductase (trimethoprim resistance protein): IR04_08655. Alternatively: Tetrahydrofolate + NADP+ <=> Dihydrofolate + NADPH + H+ (R00939, EC 1.5.1.3). Catalysed by dihydrofolate reductase: IR04_07175; dihydrofolate reductase (trimethoprim resistance protein): IR04_08655.

[De novo purine biosynthesis, PRPP + glutamine => IMP (module M00048, partly present)]
1) 5-Phospho-alpha-D-ribose 1-diphosphate + L-Glutamine <=> 5-Phosphoribosylamine. 5-Phosphoribosylamine + Diphosphate + L-Glutamate <=> L-Glutamine + 5-Phospho-alpha-D-ribose 1-diphosphate + H2O (R01072, EC 2.4.2.14). Catalysed by amidophosphoribosyltransferase: IR04_10350.
2) 5-Phosphoribosylamine <=> 5'-Phosphoribosylglycinamide. ATP + 5-Phosphoribosylamine + Glycine <=> ADP + Orthophosphate + 5'-Phosphoribosylglycinamide (R04144, EC 6.3.4.13). Catalysed by phosphoribosylamine---glycine ligase: IR04_06275.
3) 5'-Phosphoribosylglycinamide <=> 5'-Phosphoribosyl-N-formylglycinamide. 10-Formyltetrahydrofolate + 5'-Phosphoribosylglycinamide <=> Tetrahydrofolate + 5'-Phosphoribosyl-N-formylglycinamide (R04325, EC 2.1.2.2). Catalysed by phosphoribosylglycinamide formyltransferase 1: purN (IR04_16285). Alternatively: Formate + ATP + 5'-Phosphoribosylglycinamide <=> ADP + Orthophosphate + 5'-Phosphoribosyl-N-formylglycinamide (R06974, EC 6.3.1.21). Catalysed by phosphoribosylglycinamide formyltransferase 2: IR04_11455.
4) 5'-Phosphoribosyl-N-formylglycinamide <=> 2-(Formamido)-N1-(5'-phosphoribosyl)acetamidine. Reaction R04463. No gene is listed for this step.
5) 2-(Formamido)-N1-(5'-phosphoribosyl)acetamidine <=> Aminoimidazole ribotide. ATP + 2-(Formamido)-N1-(5'-phosphoribosyl)acetamidine <=> ADP + Orthophosphate + Aminoimidazole ribotide (R04208, EC 6.3.3.1). Catalysed by phosphoribosylformylglycinamidine cyclo-ligase: IR04_16280.
6) Aminoimidazole ribotide <=> 5-Carboxyamino-1-(5-phospho-D-ribosyl)imidazole. ATP + Aminoimidazole ribotide + HCO3- <=> ADP + Orthophosphate + 5-Carboxyamino-1-(5-phospho-D-ribosyl)imidazole (R07404, EC 6.3.4.18). Catalysed by 5-(carboxyamino)imidazole ribonucleotide synthase: IR04_05170.
7) 5-Carboxyamino-1-(5-phospho-D-ribosyl)imidazole <=> 1-(5-Phospho-D-ribosyl)-5-amino-4-imidazolecarboxylate (R07405, EC 5.4.99.18). Catalysed by 5-(carboxyamino)imidazole ribonucleotide mutase: IR04_05175.
8) 1-(5-Phospho-D-ribosyl)-5-amino-4-imidazolecarboxylate <=> 1-(5'-Phosphoribosyl)-5-amino-4-(N-succinocarboxamide)-imidazole. ATP + 1-(5-Phospho-D-ribosyl)-5-amino-4-imidazolecarboxylate + L-Aspartate <=> ADP + Orthophosphate + 1-(5'-Phosphoribosyl)-5-amino-4-(N-succinocarboxamide)-imidazole (R04591, EC 6.3.2.6). Catalysed by phosphoribosylaminoimidazole-succinocarboxamide synthase: IR04_11265.
9) 1-(5'-Phosphoribosyl)-5-amino-4-(N-succinocarboxamide)-imidazole <=> 1-(5'-Phosphoribosyl)-5-amino-4-imidazolecarboxamide. 1-(5'-Phosphoribosyl)-5-amino-4-(N-succinocarboxamide)-imidazole <=> Fumarate + 1-(5'-Phosphoribosyl)-5-amino-4-imidazolecarboxamide (R04559, EC 4.3.2.2). Catalysed by adenylosuccinate lyase: IR04_10955.
10) 1-(5'-Phosphoribosyl)-5-amino-4-imidazolecarboxamide <=> 1-(5'-Phosphoribosyl)-5-formamido-4-imidazolecarboxamide. 10-Formyltetrahydrofolate + 1-(5'-Phosphoribosyl)-5-amino-4-imidazolecarboxamide <=> Tetrahydrofolate + 1-(5'-Phosphoribosyl)-5-formamido-4-imidazolecarboxamide (R04560, EC 2.1.2.3). Catalysed by phosphoribosylaminoimidazolecarboxamide formyltransferase / IMP cyclohydrolase: purH (IR04_06280).
11) 1-(5'-Phosphoribosyl)-5-formamido-4-imidazolecarboxamide <=> IMP. IMP + H2O <=> 1-(5'-Phosphoribosyl)-5-formamido-4-imidazolecarboxamide (R01127, EC 3.5.4.10). Catalysed by phosphoribosylaminoimidazolecarboxamide formyltransferase / IMP cyclohydrolase: purH.

[Reductive citrate cycle (Arnon-Buchanan cycle) (module M00173, partly present)]
1) Acetyl-CoA <=> Pyruvate. Reaction R01196 (IR04_02205), as in the alternative to steps 1-3 of module M00307. Alternatively: Reaction R10866 (IR04_02205), as in the alternative to steps 1-3 of module M00307.
2) Pyruvate <=> Phosphoenolpyruvate. ATP + Pyruvate + H2O <=> AMP + Phosphoenolpyruvate + Orthophosphate (R00199, EC 2.7.9.2). Catalysed by pyruvate, water dikinase: IR04_04345.
3) Phosphoenolpyruvate <=> Oxaloacetate. Orthophosphate + Oxaloacetate <=> H2O + Phosphoenolpyruvate + CO2 (R00345, EC 4.1.1.31). Catalysed by phosphoenolpyruvate carboxylase: IR04_18305.
4) Oxaloacetate <=> (S)-Malate. Reaction R00342 (IR04_07130), as in step 10 of module M00009.
5) (S)-Malate <=> Fumarate. Reaction R01082 (IR04_11815, aspA), as in step 9 of module M00009.
6) Fumarate <=> Succinate. Reaction R02164 (sdhA, sdhB, IR04_15590, sdhD, IR04_18340, IR04_18345, IR04_18350, IR04_18355), as in step 8 of module M00009.
7) Succinate <=> Succinyl-CoA. Reaction R00405 (IR04_15555, sucC), as in step 7 of module M00009.
8) Succinyl-CoA <=> 2-Oxoglutarate. Reaction R01197. No gene is listed for this step.
9) 2-Oxoglutarate <=> Isocitrate. Reaction R00267 (IR04_11030), as in step 3 of module M00009.
10) Isocitrate <=> cis-Aconitate. Reaction R01900 (IR04_07970), as in step 2 of module M00009.
11) cis-Aconitate <=> Citrate. Reaction R01325 (IR04_07970), as in step 2 of module M00009.
12) Citrate <=> (3S)-Citryl-CoA. Reaction R01322. No gene is listed for this step.
13) (3S)-Citryl-CoA <=> Oxaloacetate + Acetyl-CoA. Reaction R00354. No gene is listed for this step.

[Glycolysis (Embden-Meyerhof pathway), glucose => pyruvate (module M00001, partly present)]
1) alpha-D-Glucose <=> alpha-D-Glucose 6-phosphate. Reaction R01786 or R02189 or R09085. No gene is listed for this step.
2) alpha-D-Glucose 6-phosphate <=> D-Fructose 6-phosphate. Reaction R13199 (pgi), as in step 9 of module M00004.
3) D-Fructose 6-phosphate <=> D-Fructose 1,6-bisphosphate. ATP + D-Fructose 6-phosphate <=> ADP + D-Fructose 1,6-bisphosphate (R00756, EC 2.7.1.11). Catalysed by 6-phosphofructokinase 1: IR04_18495.
4) D-Fructose 1,6-bisphosphate <=> Glycerone phosphate + D-Glyceraldehyde 3-phosphate. Reaction R01068 (IR04_07415), as in step 7 of module M00003.
5) Glycerone phosphate <=> D-Glyceraldehyde 3-phosphate. Reaction R01015 (IR04_18405), as in step 6 of module M00003.
6) D-Glyceraldehyde 3-phosphate <=> 3-Phospho-D-glyceroyl phosphate. Reaction R01061 (IR04_03670, IR04_15135), as in step 5 of module M00003.
7) 3-Phospho-D-glyceroyl phosphate <=> 3-Phospho-D-glycerate. Reaction R01512 (IR04_07405), as in step 4 of module M00003.
8) 3-Phospho-D-glycerate <=> 2-Phospho-D-glycerate. Reaction R01518 (IR04_06600), as in step 3 of module M00003.
9) 2-Phospho-D-glycerate <=> Phosphoenolpyruvate. Reaction R00658 (eno), as in step 2 of module M00003.
10) Phosphoenolpyruvate <=> Pyruvate. ATP + Pyruvate <=> ADP + Phosphoenolpyruvate (R00200, EC 2.7.1.40). Catalysed by pyruvate kinase: IR04_03035, IR04_07445, IR04_15175.

[C5 isoprenoid biosynthesis, non-mevalonate pathway (module M00096, partly present)]
1) D-Glyceraldehyde 3-phosphate + Pyruvate <=> 1-Deoxy-D-xylulose 5-phosphate. Pyruvate + D-Glyceraldehyde 3-phosphate <=> 1-Deoxy-D-xylulose 5-phosphate + CO2 (R05636, EC 2.2.1.7). Catalysed by 1-deoxy-D-xylulose-5-phosphate synthase: IR04_09800.
2) 1-Deoxy-D-xylulose 5-phosphate <=> 2-C-Methyl-D-erythritol 4-phosphate. 2-C-Methyl-D-erythritol 4-phosphate + NADP+ <=> 1-Deoxy-D-xylulose 5-phosphate + NADPH + H+ (R05688, EC 1.1.1.267). Catalysed by 1-deoxy-D-xylulose-5-phosphate reductoisomerase: IR04_16410.
3) 2-C-Methyl-D-erythritol 4-phosphate <=> 4-(Cytidine 5'-diphospho)-2-C-methyl-D-erythritol. 2-C-Methyl-D-erythritol 4-phosphate + CTP <=> 4-(Cytidine 5'-diphospho)-2-C-methyl-D-erythritol + Diphosphate (R05633, EC 2.7.7.60). Catalysed by 2-C-methyl-D-erythritol 4-phosphate cytidylyltransferase: IR04_07590.
4) 4-(Cytidine 5'-diphospho)-2-C-methyl-D-erythritol <=> 2-Phospho-4-(cytidine 5'-diphospho)-2-C-methyl-D-erythritol. 4-(Cytidine 5'-diphospho)-2-C-methyl-D-erythritol + ATP <=> 2-Phospho-4-(cytidine 5'-diphospho)-2-C-methyl-D-erythritol + ADP (R05634, EC 2.7.1.148). Catalysed by 4-diphosphocytidyl-2-C-methyl-D-erythritol kinase: IR04_15995.
5) 2-Phospho-4-(cytidine 5'-diphospho)-2-C-methyl-D-erythritol <=> 2-C-Methyl-D-erythritol 2,4-cyclodiphosphate. 2-Phospho-4-(cytidine 5'-diphospho)-2-C-methyl-D-erythritol <=> 2-C-Methyl-D-erythritol 2,4-cyclodiphosphate + CMP (R05637, EC 4.6.1.12). Catalysed by 2-C-methyl-D-erythritol 2,4-cyclodiphosphate synthase: ispF (IR04_07595).
6) 2-C-Methyl-D-erythritol 2,4-cyclodiphosphate <=> 1-Hydroxy-2-methyl-2-butenyl 4-diphosphate. 2-C-Methyl-D-erythritol 2,4-cyclodiphosphate + 2 Reduced ferredoxin <=> 1-Hydroxy-2-methyl-2-butenyl 4-diphosphate + H2O + 2 Oxidized ferredoxin (R08689, EC 1.17.7.1). Catalysed by (E)-4-hydroxy-3-methylbut-2-enyl-diphosphate synthase: IR04_09190. Alternatively: 1-Hydroxy-2-methyl-2-butenyl 4-diphosphate + H2O + Oxidized flavodoxin <=> 2-C-Methyl-D-erythritol 2,4-cyclodiphosphate + Reduced flavodoxin (R10859, EC 1.17.7.3). Catalysed by (E)-4-hydroxy-3-methylbut-2-enyl-diphosphate synthase: IR04_09190.
7) 1-Hydroxy-2-methyl-2-butenyl 4-diphosphate <=> Isopentenyl diphosphate. 1-Hydroxy-2-methyl-2-butenyl 4-diphosphate + 2 Reduced ferredoxin + 2 H+ <=> Isopentenyl diphosphate + 2 Oxidized ferredoxin + H2O (R05884, EC 1.17.7.4). Catalysed by 4-hydroxy-3-methylbut-2-en-1-yl diphosphate reductase: ispH (IR04_08845).
8) Isopentenyl diphosphate <=> Dimethylallyl diphosphate. Reaction R01123. No gene is listed for this step.

[Pimeloyl-ACP biosynthesis, BioC-BioH pathway, malonyl-ACP => pimeloyl-ACP (module M00572, partly present)]
1) Malonyl-[acyl-carrier protein] <=> Malonyl-[acp] methyl ester. S-Adenosyl-L-methionine + Malonyl-[acyl-carrier protein] <=> S-Adenosyl-L-homocysteine + Malonyl-[acp] methyl ester (R09543, EC 2.1.1.197). Catalysed by malonyl-CoA O-methyltransferase: IR04_10895.
2) Malonyl-[acp] methyl ester <=> 3-Ketoglutaryl-[acp] methyl ester. Malonyl-[acp] methyl ester + Malonyl-[acyl-carrier protein] <=> 3-Ketoglutaryl-[acp] methyl ester + CO2 + Acyl-carrier protein (R10115, EC 2.3.1.179, 2.3.1.41). Catalysed by 3-oxoacyl-[acyl-carrier-protein] synthase I: IR04_15675; 3-oxoacyl-[acyl-carrier-protein] synthase II: IR04_15235.
3) 3-Ketoglutaryl-[acp] methyl ester <=> 3-Hydroxyglutaryl-[acp] methyl ester. 3-Ketoglutaryl-[acp] methyl ester + NADPH + H+ <=> 3-Hydroxyglutaryl-[acp] methyl ester + NADP+ (R10116, EC 1.1.1.100). Catalysed by 3-oxoacyl-[acyl-carrier protein] reductase: fabG.
4) 3-Hydroxyglutaryl-[acp] methyl ester <=> Enoylglutaryl-[acp] methyl ester. 3-Hydroxyglutaryl-[acp] methyl ester <=> Enoylglutaryl-[acp] methyl ester + H2O (R10117, EC 4.2.1.59). Catalysed by 3-hydroxyacyl-[acyl-carrier-protein] dehydratase: IR04_16385.
5) Enoylglutaryl-[acp] methyl ester <=> Glutaryl-[acp] methyl ester. Reaction R10118. No gene is listed for this step.
6) Glutaryl-[acp] methyl ester <=> 3-Ketopimeloyl-[acp] methyl ester. Glutaryl-[acp] methyl ester + Malonyl-[acyl-carrier protein] <=> 3-Ketopimeloyl-[acp] methyl ester + CO2 + Acyl-carrier protein (R10119, EC 2.3.1.179, 2.3.1.41). Catalysed by 3-oxoacyl-[acyl-carrier-protein] synthase I: IR04_15675; 3-oxoacyl-[acyl-carrier-protein] synthase II: IR04_15235.
7) 3-Ketopimeloyl-[acp] methyl ester <=> 3-Hydroxypimeloyl-[acp] methyl ester. 3-Ketopimeloyl-[acp] methyl ester + NADPH + H+ <=> 3-Hydroxypimeloyl-[acp] methyl ester + NADP+ (R10120, EC 1.1.1.100). Catalysed by 3-oxoacyl-[acyl-carrier protein] reductase: fabG.
8) 3-Hydroxypimeloyl-[acp] methyl ester <=> Enoylpimeloyl-[acp] methyl ester. 3-Hydroxypimeloyl-[acp] methyl ester <=> Enoylpimeloyl-[acp] methyl ester + H2O (R10121, EC 4.2.1.59). Catalysed by 3-hydroxyacyl-[acyl-carrier-protein] dehydratase: IR04_16385.
9) Enoylpimeloyl-[acp] methyl ester <=> Pimeloyl-[acyl-carrier protein] methyl ester. Reaction R10122. No gene is listed for this step.
10) Pimeloyl-[acyl-carrier protein] methyl ester <=> Pimeloyl-[acyl-carrier protein]. Pimeloyl-[acyl-carrier protein] methyl ester + H2O <=> Pimeloyl-[acyl-carrier protein] + Methanol (R09725, EC 3.1.1.85). Catalysed by pimeloyl-[acyl-carrier protein] methyl ester esterase: IR04_18640.

[Formaldehyde assimilation, serine pathway (module M00346, partly present)]
1) Glycine <=> L-Serine. Reaction R00945 (glyA), as in step 1 of module M00140.
2) L-Serine <=> Hydroxypyruvate. L-Serine + Glyoxylate <=> Hydroxypyruvate + Glycine (R00588, EC 2.6.1.45). Catalysed by alanine-glyoxylate transaminase / serine-glyoxylate transaminase / serine-pyruvate transaminase: IR04_06930.
3) Hydroxypyruvate <=> D-Glycerate. D-Glycerate + NAD+ <=> Hydroxypyruvate + NADH + H+ (R01388, EC 1.1.1.29). Catalysed by glycerate dehydrogenase: IR04_17625.
4) D-Glycerate <=> 2-Phospho-D-glycerate. D-Glycerate + ATP <=> 2-Phospho-D-glycerate + ADP (R08572, EC 2.7.1.165). Catalysed by glycerate 2-kinase: IR04_03955.
5) 2-Phospho-D-glycerate <=> Phosphoenolpyruvate. Reaction R00658 (eno), as in step 2 of module M00003.
6) Phosphoenolpyruvate <=> Oxaloacetate. Reaction R00345 (IR04_18305), as in step 3 of module M00173.
7) Oxaloacetate <=> (S)-Malate. Reaction R00342 (IR04_07130), as in step 10 of module M00009.
8) (S)-Malate <=> L-Malyl-CoA. Reaction R01256. No gene is listed for this step.
9) L-Malyl-CoA <=> Glyoxylate. Reaction R00473. No gene is listed for this step.
10) Glyoxylate <=> Glycine. Reaction R00588 (IR04_06930), as in step 2 of module M00346.

[Siroheme biosynthesis, glutamyl-tRNA => siroheme (module M00846, partly present)]
1) L-Glutamyl-tRNA(Glu) <=> (S)-4-Amino-5-oxopentanoate. Reaction R04109 (hemA), as in step 2 of module M00121.
2) (S)-4-Amino-5-oxopentanoate <=> 5-Aminolevulinate. Reaction R02272 (IR04_08070), as in step 3 of module M00121.
3) 5-Aminolevulinate <=> Porphobilinogen. Reaction R00036 (IR04_05445), as in step 4 of module M00121.
4) Porphobilinogen <=> Hydroxymethylbilane. Reaction R00084 (hemC), as in step 5 of module M00121.
5) Hydroxymethylbilane <=> Uroporphyrinogen III. Reaction R03165 (IR04_05500), as in step 6 of module M00121.
6) Uroporphyrinogen III <=> Precorrin 2. 2 S-Adenosyl-L-methionine + Uroporphyrinogen III <=> 2 S-Adenosyl-L-homocysteine + Precorrin 2 (R03194, EC 2.1.1.107). Catalysed by uroporphyrin-III C-methyltransferase: IR04_17890; uroporphyrin-III C-methyltransferase: IR04_05495.
7) Precorrin 2 <=> Sirohydrochlorin. Precorrin 2 + NAD+ <=> Sirohydrochlorin + NADH + H+ (R03947, EC 1.3.1.76). Catalysed by precorrin-2 dehydrogenase: IR04_12085.
8) Sirohydrochlorin <=> Siroheme. Reaction R02864. No gene is listed for this step.

[Pyridoxal phosphate biosynthesis, erythrose-4P => pyridoxal-P (module M00124, partly present)]
1) D-Erythrose 4-phosphate <=> 4-Phospho-D-erythronate. D-Erythrose 4-phosphate + NAD+ + H2O <=> 4-Phospho-D-erythronate + NADH + H+ (R01825, EC 1.2.1.72). Catalysed by D-erythrose 4-phosphate dehydrogenase: gapA (IR04_07400).
2) 4-Phospho-D-erythronate <=> 2-Oxo-3-hydroxy-4-phosphobutanoate. 4-Phospho-D-erythronate + NAD+ <=> 2-Oxo-3-hydroxy-4-phosphobutanoate + NADH + H+ (R04210, EC 1.1.1.290). Catalysed by erythronate-4-phosphate dehydrogenase: IR04_15670.
3) 2-Oxo-3-hydroxy-4-phosphobutanoate <=> O-Phospho-4-hydroxy-L-threonine. O-Phospho-4-hydroxy-L-threonine + 2-Oxoglutarate <=> 2-Oxo-3-hydroxy-4-phosphobutanoate + L-Glutamate (R05085, EC 2.6.1.52). Catalysed by phosphoserine aminotransferase: IR04_11115.
4) O-Phospho-4-hydroxy-L-threonine <=> 2-Amino-3-oxo-4-phosphonooxybutyrate. O-Phospho-4-hydroxy-L-threonine + NAD+ <=> 2-Amino-3-oxo-4-phosphonooxybutyrate + NADH + H+ (R05681, EC 1.1.1.262). Catalysed by 4-hydroxythreonine-4-phosphate dehydrogenase: IR04_07195.
5) 2-Amino-3-oxo-4-phosphonooxybutyrate <=> 3-Amino-2-oxopropyl phosphate. 2-Amino-3-oxo-4-phosphonooxybutyrate <=> 3-Amino-2-oxopropyl phosphate + CO2 (R07406, EC 1.1.1.262). Catalysed by 4-hydroxythreonine-4-phosphate dehydrogenase: IR04_07195.
6) 3-Amino-2-oxopropyl phosphate <=> Pyridoxine phosphate. 3-Amino-2-oxopropyl phosphate + 1-Deoxy-D-xylulose 5-phosphate <=> Pyridoxine phosphate + Orthophosphate + 2 H2O (R05838, EC 2.6.99.2). Catalysed by pyridoxine 5-phosphate synthase: IR04_17380.
7) Pyridoxine phosphate <=> Pyridoxal phosphate. Reaction R00278. No gene is listed for this step.

[Pantothenate biosynthesis, valine/L-aspartate => pantothenate (module M00119, partly present)]
1) L-Valine <=> 3-Methyl-2-oxobutanoic acid. Reaction R01214 (IR04_05060), as in step 5 of module M00019.
2) 3-Methyl-2-oxobutanoic acid <=> 2-Dehydropantoate. 5,10-Methylenetetrahydrofolate + 3-Methyl-2-oxobutanoic acid + H2O <=> Tetrahydrofolate + 2-Dehydropantoate (R01226, EC 2.1.2.11). Catalysed by 3-methyl-2-oxobutanoate hydroxymethyltransferase: IR04_07920.
3) 2-Dehydropantoate <=> (R)-Pantoate. (R)-Pantoate + NADP+ <=> 2-Dehydropantoate + NADPH + H+ (R02472, EC 1.1.1.169). Catalysed by 2-dehydropantoate 2-reductase: IR04_16670.
4) New starting compound: L-Aspartate <=> beta-Alanine. L-Aspartate <=> beta-Alanine + CO2 (R00489, EC 4.1.1.11). Catalysed by aspartate 1-decarboxylase: IR04_11070.
5) (R)-Pantoate + beta-Alanine <=> Pantothenate. ATP + (R)-Pantoate + beta-Alanine <=> AMP + Diphosphate + Pantothenate (R02473, EC 6.3.2.1). Catalysed by pantoate--beta-alanine ligase: panC (IR04_07915).

[Pyrimidine deoxyribonucleotide biosynthesis, UDP => dTTP (module M00938, partly present)]
1) UDP <=> dUDP. Reaction R02018 (IR04_11580, IR04_11575), as in step 7 of module M00053.
2) dUDP <=> dUTP. Reaction R02331 (IR04_09175), as in step 8 of module M00053.
3) dUTP <=> dUMP. Reaction R02100. No gene is listed for this step.
4) dUMP <=> dTMP. dUMP + 5,10-Methylenetetrahydrofolate <=> Dihydrofolate + dTMP (R02101, EC 2.1.1.45). Catalysed by thymidylate synthase: IR04_08795.
5) dTMP <=> dTDP. ATP + dTMP <=> ADP + dTDP (R02094, EC 2.7.4.9). Catalysed by dTMP kinase: IR04_15220.
6) dTDP <=> dTTP. ATP + dTDP <=> ADP + dTTP (R02093, EC 2.7.4.6). Catalysed by nucleoside-diphosphate kinase: IR04_09175.

[Adenine ribonucleotide degradation, AMP => Urate (module M00958, partly present)]
1) AMP <=> IMP. Reaction R00181. No gene is listed for this step.
2) IMP <=> Inosine. IMP + H2O <=> Inosine + Orthophosphate (R01126, EC 3.1.3.5). Catalysed by 5'-nucleotidase: IR04_02280; 5'/3'-nucleotidase: IR04_07605; 5'-nucleotidase / UDP-sugar diphosphatase: ushA (IR04_15955).
3) From the substrate of step 1: AMP <=> Adenosine. AMP + H2O <=> Adenosine + Orthophosphate (R00183, EC 3.1.3.5). Catalysed by 5'-nucleotidase: IR04_02280; 5'/3'-nucleotidase: IR04_07605; 5'-nucleotidase / UDP-sugar diphosphatase: ushA.
4) Adenosine <=> Inosine. Adenosine + H2O <=> Inosine + Ammonia (R01560, EC 3.5.4.4). Catalysed by adenosine deaminase: IR04_18805; purine-nucleoside/S-methyl-5'-thioadenosine phosphorylase / adenosine deaminase: IR04_08955.
5) Inosine <=> Hypoxanthine. Inosine + Orthophosphate <=> Hypoxanthine + alpha-D-Ribose 1-phosphate (R01863, EC 2.4.2.1). Catalysed by purine-nucleoside phosphorylase: deoD (IR04_00230), deoD (IR04_16840); purine-nucleoside/S-methyl-5'-thioadenosine phosphorylase / adenosine deaminase: IR04_08955; purine/pyrimidine-nucleoside phosphorylase: IR04_04255.
6) Hypoxanthine <=> Xanthine. Reaction R01768 or R01769. No gene is listed for this step.
7) Xanthine <=> Urate. Reaction R02103 or R02107. No gene is listed for this step.

[Isoleucine biosynthesis, pyruvate => 2-oxobutanoate (module M00535, partly present)]
1) Pyruvate <=> (R)-2-Methylmalate. Reaction R07399. No gene is listed for this step.
2) (R)-2-Methylmalate <=> 2-Methylmaleate. (R)-2-Methylmalate <=> 2-Methylmaleate + H2O (R03896, EC 4.2.1.35). Catalysed by 3-isopropylmalate/(R)-2-methylmalate dehydratase large subunit: IR04_17535; 3-isopropylmalate/(R)-2-methylmalate dehydratase small subunit: leuD.
3) 2-Methylmaleate <=> D-erythro-3-Methylmalate. 2-Methylmaleate + H2O <=> D-erythro-3-Methylmalate (R03898, EC 4.2.1.35). Catalysed by 3-isopropylmalate/(R)-2-methylmalate dehydratase large subunit: IR04_17535; 3-isopropylmalate/(R)-2-methylmalate dehydratase small subunit: leuD.
4) D-erythro-3-Methylmalate <=> 2-Oxobutanoate. 2-Oxobutanoate + CO2 + NADH + H+ <=> D-erythro-3-Methylmalate + NAD+ (R00994, EC 1.1.1.85). Catalysed by 3-isopropylmalate dehydrogenase: IR04_17530.

[Cysteine biosynthesis, methionine => cysteine (module M00609, partly present)]
1) L-Methionine <=> S-Adenosyl-L-methionine. Orthophosphate + Diphosphate + S-Adenosyl-L-methionine <=> ATP + L-Methionine + H2O (R00177, EC 2.5.1.6). Catalysed by S-adenosylmethionine synthetase: IR04_07375.
2) S-Adenosyl-L-methionine <=> S-Adenosyl-L-homocysteine. Reaction R10404. No gene is listed for this step.
3) S-Adenosyl-L-homocysteine <=> S-Ribosyl-L-homocysteine. S-Adenosyl-L-homocysteine + H2O <=> S-Ribosyl-L-homocysteine + Adenine (R00194, EC 3.2.2.9). Catalysed by adenosylhomocysteine nucleosidase: IR04_16980.
4) S-Ribosyl-L-homocysteine <=> L-Homocysteine. S-Ribosyl-L-homocysteine <=> (S)-4,5-Dihydroxypentane-2,3-dione + L-Homocysteine (R01291, EC 4.4.1.21). Catalysed by S-ribosylhomocysteine lyase: IR04_07765.
5) L-Homocysteine <=> L-Cystathionine. Reaction R10305. No gene is listed for this step.
6) L-Cystathionine <=> L-Cysteine. Reaction R01001. No gene is listed for this step.

[C10-C20 isoprenoid biosynthesis, bacteria (module M00364, partly present)]
1) Dimethylallyl diphosphate + Isopentenyl diphosphate <=> Geranyl diphosphate. Dimethylallyl diphosphate + Isopentenyl diphosphate <=> Diphosphate + Geranyl diphosphate (R01658, EC 2.5.1.1). Catalysed by farnesyl diphosphate synthase: IR04_09805.
2) Geranyl diphosphate + Isopentenyl diphosphate <=> trans,trans-Farnesyl diphosphate. Geranyl diphosphate + Isopentenyl diphosphate <=> Diphosphate + trans,trans-Farnesyl diphosphate (R02003, EC 2.5.1.10). Catalysed by farnesyl diphosphate synthase: IR04_09805.
3) trans,trans-Farnesyl diphosphate + Isopentenyl diphosphate <=> Geranylgeranyl diphosphate. Reaction R02061. No gene is listed for this step.
